tRNA charging in an organism or community that the file does not name
Subsystem of ModelinRefCondition_2ahhmp_c (bgoli/cbmpy-dev), a genome-scale metabolic model of an organism or community that the file does not name. It holds 19 reactions.
The model file names no subsystems; reactions are grouped by the subsystem or pathway that their identifiers have in BiGG, VMH, KEGG or MetaCyc, so a group may be only a fragment of its pathway.

1. Seryl-tRNA synthetase (SERTRS), EC 6.1.1.11
   ATP + L-Serine + tRNA(Ser) → Diphosphate + AMP + L-Seryl-tRNA(Ser)  (cytosol)

2. Threonyl-tRNA synthetase (THRTRS), EC 6.1.1.3
   ATP + L-Threonine + tRNA(Thr) → Diphosphate + AMP + L-Threonyl-tRNA(Thr)  (cytosol)

3. Prolyl-tRNA synthetase (PROTRS), EC 6.1.1.15
   ATP + L-Proline + tRNA(Pro) → Diphosphate + AMP + L-Prolyl-tRNA(Pro)  (cytosol)

4. Tryptophanyl-tRNA synthetase (TRPTRS), EC 6.1.1.2
   ATP + L-Tryptophan + tRNA(Trp) → Diphosphate + AMP + L-Tryptophanyl-tRNA(Trp)  (cytosol)

5. Aspartyl-tRNA synthetase (ASPTRS), EC 6.1.1.12, 6.1.1.23
   ATP + L-Aspartate + tRNA(Asp) → Diphosphate + AMP + L-Aspartyl-tRNA(Asp)  (cytosol)

6. Alanyl-tRNA synthetase (ALATRS), EC 6.1.1.7
   ATP + L-Alanine + tRNA(Ala) → Diphosphate + AMP + L-Alanyl-tRNA(Ala)  (cytosol)

7. Asparaginyl-tRNA synthetase (ASNTRS), EC 6.1.1.22
   ATP + L-Asparagine + tRNA(Asn) → Diphosphate + AMP + L-Asparaginyl-tRNA(Asn)  (cytosol)

8. Arginyl-tRNA synthetase (ARGTRS), EC 6.1.1.19
   ATP + L-Arginine + tRNA(Arg) → Diphosphate + AMP + L-Arginyl-tRNA(Arg)  (cytosol)

9. Lysyl-tRNA synthetase (LYSTRS), EC 6.1.1.6
   ATP + L-Lysine + tRNA(Lys) → Diphosphate + AMP + L-Lysine-tRNA (Lys)  (cytosol)

10. Isoleucyl-tRNA synthetase (ILETRS), EC 6.1.1.5
   ATP + L-Isoleucine + tRNA(Ile) → Diphosphate + AMP + L-Isoleucyl-tRNA(Ile)  (cytosol)

11. Leucyl-tRNA synthetase (LEUTRS), EC 6.1.1.4
   ATP + L-Leucine + tRNA(Leu) → Diphosphate + AMP + L-Leucyl-tRNA(Leu)  (cytosol)

12. Glycyl-tRNA synthetase (GLYTRS), EC 6.1.1.14
   ATP + Glycine + tRNA(Gly) → Diphosphate + AMP + Glycyl-tRNA(Gly)  (cytosol)

13. Histidyl-tRNA synthetase (HISTRS), EC 6.1.1.21
   ATP + L-Histidine + tRNA(His) → Diphosphate + AMP + L-Histidyl-tRNA(His)  (cytosol)

14. Cysteinyl-tRNA synthetase (CYSTRS), EC 6.1.1.15, 6.1.1.16
   ATP + L-Cysteine + tRNA(Cys) → Diphosphate + AMP + L-Cysteinyl-tRNA(Cys)  (cytosol)

15. Methionyl-tRNA synthetase (METTRS), EC 6.1.1.10
   ATP + L-Methionine + tRNA(Met) → Diphosphate + AMP + L-Methionyl-tRNA (Met)  (cytosol)

16. Methionyl-tRNA formyltransferase (FMETTRS), EC 2.1.2.9
   10-Formyltetrahydrofolate + L-Methionyl-tRNA (Met) → H+ + 5,6,7,8-Tetrahydrofolate + N-Formylmethionyl-tRNA  (cytosol)

17. tyrosyl-tRNA synthetase (TYRTRS), EC 6.1.1.1
   ATP + L-Tyrosine + tRNA(Tyr) → Diphosphate + AMP + L-Tyrosyl-tRNA(Tyr)  (cytosol)

18. Valyl-tRNA synthetase (VALTRS), EC 6.1.1.9
   ATP + L-Valine + tRNA(Val) → Diphosphate + AMP + L-Valyl-tRNA(Val)  (cytosol)

19. Phenylalanyl-tRNA synthetase (PHETRS), EC 6.1.1.20
   ATP + L-Phenylalanine + tRNA(Phe) ⇌ Diphosphate + AMP + L-Phenylalanyl-tRNA(Phe)  (cytosol)